One subsystem of panAsp_v3 (panAsp-GEM), a genome-scale metabolic model of Aspergillus: 8 reactions and 4 genes.

reaction | equation | compartment | EC | gene rule | PMID
Thiamine biosynthesis protein (ThiC) | 5-amino-1-(5-phospho-D-ribosyl)imidazole -> 4-amino-5-hydroxymethyl-2-methylpyrimidine | cytoplasm | - | - | -
Hydroxymethylpyrimidine kinase | 4-amino-5-hydroxymethyl-2-methylpyrimidine + ATP -> ADP + 4-amino-2-methyl-5-phosphomethylpyrimidine | cytoplasm | 2.7.1.49 | - | -
Phosphomethylpyrimidine kinase | 4-amino-2-methyl-5-phosphomethylpyrimidine + ATP -> ADP + 4-amino-2-methyl-5-diphosphomethylpyrimidine | cytoplasm | 2.7.4.7 | cluster_878 | -
Hydroxyethylthiazole kinase | 4-amino-2-methyl-5-diphosphomethylpyrimidine + 4-methyl-5-(2-phosphonooxyethyl)thiazole -> diphosphate + thiamin monophosphate | cytoplasm | 2.5.1.3 | cluster_4777 | -
Thiamine-phosphate kinase | ATP + thiamin monophosphate <-> ADP + thiamin diphosphate | cytoplasm | 2.7.4.16 | - | -
Hydroxyethylthiazole kinase | ATP + 5-(2-hydroxyethyl)-4-methylthiazole -> ADP + 4-methyl-5-(2-phosphonooxyethyl)thiazole | cytoplasm | 2.7.1.50 | cluster_4777 | -
Thiamine kinase | ATP + thiamin -> ADP + thiamin monophosphate | cytoplasm | 2.7.1.89 | - | -
Thiamine pyrophosphokinase | ATP + thiamin -> AMP + thiamin diphosphate | cytoplasm | 2.7.6.2 | cluster_12797 or cluster_12826 | -

Subsystem: Thiamine Metabolism